One subsystem of bsubtilis (hollowjellyfish0405/GEM-Analysis-gapseq-AlphaGEM-Zebrafish), a genome-scale metabolic model of an organism or community that the file does not name: 3 reactions and 9 genes.

- H+ + NADH + Maleylacetate -> NAD + 3-Oxoadipate in the cytosol. 3-oxoadipate:NAD+ oxidoreductase (EC 1.3.1.32), encoded by sp_O06478_O06478 or sp_O34660_O34660 or sp_P39634_P39634 or sp_P42236_P42236 or sp_P42412_P42412 or sp_P71016_P71016 or sp_P94358_P94358 or sp_P94391_P94391 or sp_P94428_P94428.
- H+ + NADPH + Maleylacetate -> NADP + 3-Oxoadipate in the cytosol. 3-oxoadipate:NADP+ oxidoreductase (EC 1.3.1.32), encoded by sp_O06478_O06478 or sp_O34660_O34660 or sp_P39634_P39634 or sp_P42236_P42236 or sp_P42412_P42412 or sp_P71016_P71016 or sp_P94358_P94358 or sp_P94391_P94391 or sp_P94428_P94428.
- H+ + NADH + 5-Methylmaleylacetate -> NAD + 2-Methyl-3-oxoadipate in the cytosol. maleylacetate reductase (EC 1.3.1.32), encoded by sp_O06478_O06478 or sp_O34660_O34660 or sp_P39634_P39634 or sp_P42236_P42236 or sp_P42412_P42412 or sp_P71016_P71016 or sp_P94358_P94358 or sp_P94391_P94391 or sp_P94428_P94428.

Genes: sp_O06478_O06478, sp_O34660_O34660, sp_P39634_P39634, sp_P42236_P42236, sp_P42412_P42412, sp_P71016_P71016, sp_P94358_P94358, sp_P94391_P94391, sp_P94428_P94428

Subsystem: chlorosalicylate degradation